Path2Models BMID000000140637: Pyruvate metabolism
Organism: Flavobacterium johnsoniae (strain ATCC 17061 / DSM 2064 / UW101)
36 reactions and 58 genes.
The model assigns no subsystems; reactions are grouped by the KEGG pathway of their KEGG reaction, so a group may be only a fragment of its pathway. Arrows are two-way because the pipeline did not curate directions.

reaction | equation | compartment | EC | gene rule | PMID
MNXR341_i: Acetyl-CoA:acetyl-CoA C-acetyltransferase | CoA + acetoacetyl-CoA(4-) <=> 2 acetyl-CoA(4-) | intracellular | 2.3.1.16, 2.3.1.9 | FJOH_RS17210 or FJOH_RS23830 | -
MNXR15075_i: acetyl-CoA:enzyme N6-(dihydrolipoyl)lysine S-acetyltransferase | dihydrolipoylprotein + acetyl-CoA(4-) <=> CoA + [Dihydrolipoyllysine-residue acetyltransferase] S-acetyldihydrolipoyllysine | intracellular | 2.3.1.12 | FJOH_RS08050 or FJOH_RS07660 or pdhA or lpdA or lpdA | -
MNXR59470_i: R03270 | H(+) + [Dihydrolipoyllysine-residue acetyltransferase] S-acetyldihydrolipoyllysine + Thiamine diphosphate <=> 2-Hydroxyethyl-ThPP + Enzyme N6-(lipoyl)lysine | intracellular | 1.2.4.1 | FJOH_RS07660 or pdhA or FJOH_RS08050 or lpdA or lpdA | -
MNXR59103_i: pyruvate:thiamin diphosphate acetaldehydetransferase (decarboxylating) | H(+) + H(+) + pyruvate + Thiamine diphosphate <=> CO(2) + 2-Hydroxyethyl-ThPP | intracellular | 1.2.4.1, 2.2.1.6, 4.1.1.1 | FJOH_RS07660 or pdhA or ilvN or ilvB or ilvN or FJOH_RS08050 or lpdA or lpdA or MetaCyc_GIXN_1583_MONOMER | -
MNXR4383_i: ATP:oxaloacetate carboxy-lyase (transphosphorylating;phosphoenolpyruvate-forming) | CO(2) + ADP + phosphoenolpyruvate <=> ATP + oxaloacetate | intracellular | 4.1.1.49 | pckA or FJOH_RS14560 or MetaCyc_GIXN_1395_MONOMER | -
MNXR3464_i: (S)-malate:NAD+ oxidoreductase | H(+) + NADH(2-) + oxaloacetate <=> NAD(+) + (S)-malate | intracellular | 1.1.1.299, 1.1.1.37, 1.1.1.38 | mdh or MetaCyc_GIXN_2274_MONOMER | -
MNXR2338_i: (S)-malate hydro-lyase (fumarate-forming) | H2O + fumarate(2-) <=> (S)-malate | intracellular | 4.2.1.2 | FJOH_RS04595 or fumC or MetaCyc_GIXN_4864_MONOMER | -
MNXR3471_i: (S)-Malate:NADP+ oxidoreductase(oxaloacetate-decarboxylating) | CO(2) + pyruvate + NADPH <=> NADP(+) + (S)-malate | intracellular | 1.1.1.38, 1.1.1.39, 1.1.1.40, 4.1.1.3 | FJOH_RS08565 or MetaCyc_GIXN_2312_MONOMER or MetaCyc_GIXN_1684_MONOMER | -
MNXR59231_i: (S)-Malate:(acceptor) oxidoreductase | H(+) + FAD + (S)-malate <=> H(+) + FADH2 + oxaloacetate | intracellular | 1.1.5.4, 1.1.99.16 | FJOH_RS13120 | -
MNXR4381_i: phosphate:oxaloacetate carboxy-lyase (adding phosphate;phosphoenolpyruvate-forming) | H(+) + oxaloacetate + phosphate <=> CO(2) + H2O + phosphoenolpyruvate | intracellular | 4.1.1.31 | FJOH_RS14560 or pckA | -
MNXR3470_i: (S)-malate:NAD+ oxidoreductase (decarboxylating) | NAD(+) + (S)-malate <=> NADH(2-) + CO(2) + pyruvate | intracellular | 1.1.1.38, 1.1.1.39, 1.1.1.40, 4.1.1.3 | FJOH_RS08565 or MetaCyc_GIXN_2312_MONOMER | -
MNXR56605_i: pyruvate:ferredoxin 2-oxidoreductase (CoA-acetylating) | H(+) + CO(2) + reduced ferredoxin + acetyl-CoA(4-) <=> CoA + oxidized ferredoxin + pyruvate | intracellular | 1.2.7.-, 1.2.7.1 | FJOH_RS07660 or FJOH_RS08050 or pdhA or lpdA or lpdA | -
MNXR4545_i: ATP:pyruvate 2-O-phosphotransferase | pyruvate + ATP <=> H(+) + ADP + phosphoenolpyruvate | intracellular | 2.7.1.40 | pyk or FJOH_RS25710 or MetaCyc_GIXN_1164_MONOMER | -
MNXR15015_i: NTP:pyruvate O2-phosphotransferase | pyruvate + ribonucleoside triphosphate <=> ribonucleoside diphosphate + phosphoenolpyruvate | intracellular | 2.7.1.40 | pyk | -
MNXR55831_i: GTP:oxaloacetate carboxy-lyase (adding GTP;phosphoenolpyruvate-forming) | H(+) + oxaloacetate + GTP <=> CO(2) + GDP(2-) + phosphoenolpyruvate | intracellular | 4.1.1.32 | pckA or FJOH_RS14560 | -
MNXR57656_i: ITP:oxaloacetate carboxy-lyase (adding ITP; phosphoenolpyruvate-forming) | H(+) + CO(2) + phosphoenolpyruvate + IDP <=> ITP(3-) + oxaloacetate | intracellular | 4.1.1.32, 4.1.1.49 | pckA or FJOH_RS14560 | -
MNXR3468_i: (S)-malate:NADP+ oxidoreductase | H(+) + oxaloacetate + NADPH <=> NADP(+) + (S)-malate | intracellular | 1.1.1.299, 1.1.1.82 | mdh or MetaCyc_GIXN_2312_MONOMER | -
MNXR3388_i: acetyl-CoA:glyoxylate C-acetyltransferase (thioester-hydrolysing, carboxymethyl-forming) | H2O + acetyl-CoA(4-) + glyoxylate <=> H(+) + CoA + (S)-malate | intracellular | 2.3.3.9, 4.1.3.2 | aceB or MetaCyc_GIXN_1773_MONOMER | -
MNXR658_i: Acetaldehyde:NADP+ oxidoreductase | H2O + NADP(+) + acetaldehyde <=> 2 H(+) + acetate + NADPH | intracellular | 1.2.1.3, 1.2.1.4, 1.2.1.5 | amaB or FJOH_RS15380 or FJOH_RS24335 | -
MNXR657_i: Acetaldehyde:NAD+ oxidoreductase | H2O + acetaldehyde + NAD(+) <=> 2 H(+) + NADH(2-) + acetate | intracellular | 1.17.1.4, 1.2.1.18, 1.2.1.19, 1.2.1.21, 1.2.1.22, 1.2.1.24, 1.2.1.28, 1.2.1.3, 1.2.1.31, 1.2.1.32, 1.2.1.36, 1.2.1.39, 1.2.1.41, 1.2.1.46, 1.2.1.47, 1.2.1.48, 1.2.1.5, 1.2.1.69, 1.2.1.8, 1.5.1.12 | amaB or FJOH_RS15380 or FJOH_RS24335 or MetaCyc_GIXN_1250_MONOMER or MetaCyc_GIXN_3033_MONOMER or MetaCyc_GIXN_4309_MONOMER or MetaCyc_GIXN_4789_MONOMER or MetaCyc_GIXN_4948_MONOMER | -
MNXR390_i: ATP:acetate phosphotransferase | acetyl phosphate(2-) + ADP <=> acetate + ATP | intracellular | 2.7.2.1, 2.7.2.15 | FJOH_RS18245 or MetaCyc_GIXN_3594_MONOMER | -
MNXR56306_i: ATP:acetate adenylyltransferase | H(+) + acetate + ATP <=> diphosphate(3-) + acetyl AMP | intracellular | 6.2.1.1 | acs | -
MNXR56276_i: acetyl adenylate:CoA acetyltransferase | H(+) + AMP + acetyl-CoA(4-) <=> CoA + acetyl AMP | intracellular | 6.2.1.1 | acs | -
MNXR8294_i: diphosphate:acetate phosphotransferase | acetyl phosphate(2-) + phosphate <=> diphosphate(3-) + acetate | intracellular | 2.7.2.12 | FJOH_RS18245 | -
MNXR9724_i: Acetate:CoA ligase (ADP-forming) | CoA + acetate + ATP <=> acetyl-CoA(4-) + ADP + phosphate | intracellular | 6.2.1.13 | acs | -
MNXR4502_i: acetyl-CoA:phosphate acetyltransferase | CoA + acetyl phosphate(2-) <=> acetyl-CoA(4-) + phosphate | intracellular | 2.3.1.8 | pta or MetaCyc_GIXN_769_MONOMER or MetaCyc_GIXN_3595_MONOMER | -
MNXR358_i: Acetyl-CoA:carbon-dioxide ligase (ADP-forming) | H(+) + malonyl-CoA(5-) + ADP + phosphate <=> acetyl-CoA(4-) + ATP + bicarbonate | intracellular | 6.4.1.2 | FJOH_RS00255 or accC or accB or accD | -
MNXR4175_i: Acetyl-CoA:formate C-acetyltransferase | CoA + pyruvate <=> acetyl-CoA(4-) + formate | intracellular | 1.97.1.4, 2.3.1.54 | FJOH_RS07660 or FJOH_RS08050 or pdhA or lpdA or lpdA | -
MNXR353_i: acetaldehyde:NAD+ oxidoreductase (CoA-acetylating) | H(+) + NADH(2-) + acetyl-CoA(4-) <=> CoA + acetaldehyde + NAD(+) | intracellular | 1.2.1.10 | MetaCyc_GIXN_1250_MONOMER or MetaCyc_GIXN_3033_MONOMER or MetaCyc_GIXN_4309_MONOMER or MetaCyc_GIXN_4789_MONOMER or MetaCyc_GIXN_4948_MONOMER | -
MNXR60456_i: enzyme N6-(dihydrolipoyl)lysine:NAD+ oxidoreductase | H(+) + NADH(2-) + Enzyme N6-(lipoyl)lysine <=> dihydrolipoylprotein + NAD(+) | intracellular | 1.8.1.4 | lpdA or lpdA or odhB or FJOH_RS06530 or FJOH_RS25770 or FJOH_RS14745 or FJOH_RS07660 or FJOH_RS08050 or pdhA | -
MNXR3212_i: (R)-Lactate:NAD+ oxidoreductase | H(+) + NADH(2-) + pyruvate <=> (R)-lactate + NAD(+) | intracellular | 1.1.1.28 | FJOH_RS09960 or MetaCyc_GIXN_1958_MONOMER | -
MNXR1397_i: (R)-Lactate:ferricytochrome-c 2-oxidoreductase | 2 H(+) + pyruvate + 2 ferrocytochrome c <=> 2 ferricytochrome c + (R)-lactate | intracellular | 1.1.2.4 | FJOH_RS11110 or FJOH_RS24845 | -
MNXR3205_i: (R)-Lactaldehyde:NAD+ 2-oxidoreductase | H2O + NAD(+) + (R)-lactaldehyde <=> 2 H(+) + NADH(2-) + (R)-lactate | intracellular | 1.2.1.21, 1.2.1.23 | - | -
MNXR3135_i: acetyl-CoA:3-methyl-2-oxobutanoate C-acetyltransferase (thioester-hydrolysing, carboxymethyl-forming) | H2O + acetyl-CoA(4-) + 3-methyl-2-oxobutanoate <=> H(+) + CoA + (2S)-2-isopropylmalate(2-) | intracellular | 2.3.3.13, 4.1.3.12 | MetaCyc_GIXN_2931_MONOMER | -
MNXR4414_i: ATP:pyruvate,water phosphotransferase | H2O + pyruvate + ATP <=> 2 H(+) + AMP + phosphoenolpyruvate + phosphate | intracellular | 2.7.9.2 | pyk | -
MNXR35686_i: Succinate:ubiquinone oxidoreductase | succinate(2-) + Ubiquinone <=> Ubiquinol + fumarate(2-) | intracellular | 1.3.5.1 | FJOH_RS03540 or FJOH_RS03545 or FJOH_RS03550 or FJOH_RS17230 or FJOH_RS17235 | -